# Biosynthesis of cofactors - Brucella pinnipedialis B2/94 (part 2 of 2)
KEGG pathway bpp01240
Organism: Brucella pinnipedialis B2/94 (Prokaryotes > Bacteria > Alphaproteobacteria > Brucella)
The steps and any description are KEGG's general ones. This genome's genes are matched to them by orthology.

Riboflavin biosynthesis, plants and bacteria, GTP => riboflavin/FMN/FAD (module M00125, partly present):
Step 4: 5-Amino-6-(5'-phospho-D-ribitylamino)uracil => 5-Amino-6-(1-D-ribitylamino)uracil. Reaction R07280. No gene is listed for this step.
Step 5: New starting compound: D-Ribulose 5-phosphate => L-3,4-Dihydroxybutan-2-one 4-phosphate. D-Ribulose 5-phosphate <=> L-3,4-Dihydroxybutan-2-one 4-phosphate + Formate (R07281, EC 4.1.99.12). Catalysed by 3,4-dihydroxy 2-butanone 4-phosphate synthase / GTP cyclohydrolase II: ribAB.
Step 6: 5-Amino-6-(1-D-ribitylamino)uracil + L-3,4-Dihydroxybutan-2-one 4-phosphate => 6,7-Dimethyl-8-(D-ribityl)lumazine. 5-Amino-6-(1-D-ribitylamino)uracil + L-3,4-Dihydroxybutan-2-one 4-phosphate <=> 6,7-Dimethyl-8-(D-ribityl)lumazine + 2 H2O + Orthophosphate (R04457, EC 2.5.1.78). Catalysed by 6,7-dimethyl-8-ribityllumazine synthase: ribH-1 (BPI_I805), ribH-2 (BPI_II749).
Step 7: 6,7-Dimethyl-8-(D-ribityl)lumazine => Riboflavin. 2 6,7-Dimethyl-8-(D-ribityl)lumazine <=> Riboflavin + 5-Amino-6-(1-D-ribitylamino)uracil (R00066, EC 2.5.1.9). Catalysed by riboflavin synthase: ribE (BPI_I804).
Step 8: Riboflavin => FMN. ATP + Riboflavin <=> ADP + FMN (R00549, EC 2.7.1.26). Catalysed by riboflavin kinase / FMN adenylyltransferase: ribF (BPI_II198).
Step 9: FMN => FAD. ATP + FMN <=> Diphosphate + FAD (R00161, EC 2.7.7.2). Catalysed by riboflavin kinase / FMN adenylyltransferase: ribF.

Pimeloyl-ACP biosynthesis, BioC-BioH pathway, malonyl-ACP => pimeloyl-ACP (module M00572, partly present):
Step 1: Malonyl-[acyl-carrier protein] => Malonyl-[acp] methyl ester. Reaction R09543. No gene is listed for this step.
Step 2: Malonyl-[acp] methyl ester => 3-Ketoglutaryl-[acp] methyl ester. Malonyl-[acp] methyl ester + Malonyl-[acyl-carrier protein] <=> 3-Ketoglutaryl-[acp] methyl ester + CO2 + Acyl-carrier protein (R10115, EC 2.3.1.179, 2.3.1.41). Catalysed by 3-oxoacyl-[acyl-carrier-protein] synthase I: fabB (BPI_I2229); 3-oxoacyl-[acyl-carrier-protein] synthase II: fabF (BPI_I490), BPI_I889, BPI_I890.
Step 3: 3-Ketoglutaryl-[acp] methyl ester => 3-Hydroxyglutaryl-[acp] methyl ester. 3-Ketoglutaryl-[acp] methyl ester + NADPH + H+ <=> 3-Hydroxyglutaryl-[acp] methyl ester + NADP+ (R10116, EC 1.1.1.100). Catalysed by 3-oxoacyl-[acyl-carrier protein] reductase: fabG-1 (BPI_I487), fabG-3 (BPI_II1068), BPI_II30, fabG (BPI_II378), BPI_II832.
Step 4: 3-Hydroxyglutaryl-[acp] methyl ester => Enoylglutaryl-[acp] methyl ester. 3-Hydroxyglutaryl-[acp] methyl ester <=> Enoylglutaryl-[acp] methyl ester + H2O (R10117, EC 4.2.1.59). Catalysed by 3-hydroxyacyl-[acyl-carrier-protein] dehydratase: fabZ (BPI_I1198).
Step 5: Enoylglutaryl-[acp] methyl ester => Glutaryl-[acp] methyl ester. Enoylglutaryl-[acp] methyl ester + NADPH + H+ <=> Glutaryl-[acp] methyl ester + NADP+ (R10118, EC 1.3.1.10). Catalysed by enoyl-[acyl-carrier protein] reductase I: fabI-2 (BPI_I2228), fabI-1 (BPI_I451).
Step 6: Glutaryl-[acp] methyl ester => 3-Ketopimeloyl-[acp] methyl ester. Glutaryl-[acp] methyl ester + Malonyl-[acyl-carrier protein] <=> 3-Ketopimeloyl-[acp] methyl ester + CO2 + Acyl-carrier protein (R10119, EC 2.3.1.179, 2.3.1.41). Catalysed by 3-oxoacyl-[acyl-carrier-protein] synthase I: fabB; 3-oxoacyl-[acyl-carrier-protein] synthase II: fabF, BPI_I889, BPI_I890.
Step 7: 3-Ketopimeloyl-[acp] methyl ester => 3-Hydroxypimeloyl-[acp] methyl ester. 3-Ketopimeloyl-[acp] methyl ester + NADPH + H+ <=> 3-Hydroxypimeloyl-[acp] methyl ester + NADP+ (R10120, EC 1.1.1.100). Catalysed by 3-oxoacyl-[acyl-carrier protein] reductase: fabG-1, fabG-3, BPI_II30, fabG, BPI_II832.
Step 8: 3-Hydroxypimeloyl-[acp] methyl ester => Enoylpimeloyl-[acp] methyl ester. 3-Hydroxypimeloyl-[acp] methyl ester <=> Enoylpimeloyl-[acp] methyl ester + H2O (R10121, EC 4.2.1.59). Catalysed by 3-hydroxyacyl-[acyl-carrier-protein] dehydratase: fabZ.
Step 9: Enoylpimeloyl-[acp] methyl ester => Pimeloyl-[acyl-carrier protein] methyl ester. Enoylpimeloyl-[acp] methyl ester + NADPH + H+ <=> Pimeloyl-[acyl-carrier protein] methyl ester + NADP+ (R10122, EC 1.3.1.10). Catalysed by enoyl-[acyl-carrier protein] reductase I: fabI-2, fabI-1.
Step 10: Pimeloyl-[acyl-carrier protein] methyl ester => Pimeloyl-[acyl-carrier protein]. Reaction R09725. No gene is listed for this step.

Ubiquinone biosynthesis, O2-independent, prokaryotes, chorismate (+ polyprenyl-PP) => ubiquinol (module M00989, partly present):
Step 1: Chorismate <=> 4-Hydroxybenzoate. Reaction R01302. No gene is listed for this step.
Step 2: 4-Hydroxybenzoate + all-trans-Polyprenyl diphosphate => 4-Hydroxy-3-polyprenylbenzoate. all-trans-Polyprenyl diphosphate + 4-Hydroxybenzoate <=> 4-Hydroxy-3-polyprenylbenzoate + Diphosphate (R05000, EC 2.5.1.39). Catalysed by 4-hydroxybenzoate polyprenyltransferase: ubiA (BPI_I446).
Step 3: 4-Hydroxy-3-polyprenylbenzoate => 2-Polyprenylphenol. 2-Polyprenylphenol + CO2 <=> 4-Hydroxy-3-polyprenylbenzoate (R04985, EC 4.1.1.98). Catalysed by 4-hydroxy-3-polyprenylbenzoate decarboxylase: ubiD (BPI_II289); flavin prenyltransferase: BPI_II290.
Step 4: 2-Polyprenylphenol => 2-Polyprenyl-6-hydroxyphenol. 2-Polyprenylphenol + Prephenate + Acceptor <=> 2-Polyprenyl-6-hydroxyphenol + Phenylpyruvate + CO2 + Reduced acceptor (R13439, EC 1.97.1.15). Catalysed by 2-(all-trans-polyprenyl)phenol 6-hydroxylase (prephenate) UbiU: BPI_II287; 2-(all-trans-polyprenyl)phenol 6-hydroxylase (prephenate) UbiV: BPI_II286.
Step 5: 2-Polyprenyl-6-hydroxyphenol => 2-Polyprenyl-6-methoxyphenol. 2-Polyprenyl-6-hydroxyphenol + S-Adenosyl-L-methionine <=> 2-Polyprenyl-6-methoxyphenol + S-Adenosyl-L-homocysteine (R08769, EC 2.1.1.222). Catalysed by 2-polyprenyl-6-hydroxyphenyl methylase / 3-demethylubiquinone-9 3-methyltransferase: ubiG (BPI_I1932).
Step 6: 2-Polyprenyl-6-methoxyphenol => 2-Methoxy-6-all-trans-polyprenyl-1,4-benzoquinol. 2-Polyprenyl-6-methoxyphenol + Prephenate + Acceptor <=> 2-Methoxy-6-all-trans-polyprenyl-1,4-benzoquinol + Phenylpyruvate + CO2 + Reduced acceptor (R13440, EC 1.97.1.15). Catalysed by 2-(all-trans-polyprenyl)phenol 6-hydroxylase (prephenate) UbiU: BPI_II287; 2-(all-trans-polyprenyl)phenol 6-hydroxylase (prephenate) UbiV: BPI_II286.
Step 7: 2-Methoxy-6-all-trans-polyprenyl-1,4-benzoquinol => 5-Methoxy-2-methyl-3-(all-trans-polyprenyl)benzene-1,4-diol. S-Adenosyl-L-methionine + 2-Methoxy-6-all-trans-polyprenyl-1,4-benzoquinol <=> S-Adenosyl-L-homocysteine + 5-Methoxy-2-methyl-3-(all-trans-polyprenyl)benzene-1,4-diol (R09737, EC 2.1.1.201). Catalysed by demethylmenaquinone methyltransferase / 2-methoxy-6-polyprenyl-1,4-benzoquinol methylase: ubiE (BPI_II1122).
Step 8: 5-Methoxy-2-methyl-3-(all-trans-polyprenyl)benzene-1,4-diol => 3-Demethylubiquinol. 5-Methoxy-2-methyl-3-(all-trans-polyprenyl)benzene-1,4-diol + Prephenate + Acceptor <=> 3-Demethylubiquinol + Phenylpyruvate + CO2 + Reduced acceptor (R13441, EC 1.97.1.15). Catalysed by 2-(all-trans-polyprenyl)phenol 6-hydroxylase (prephenate) UbiU: BPI_II287; 2-(all-trans-polyprenyl)phenol 6-hydroxylase (prephenate) UbiV: BPI_II286.
Step 9: 3-Demethylubiquinol => Ubiquinol. S-Adenosyl-L-methionine + 3-Demethylubiquinol <=> S-Adenosyl-L-homocysteine + Ubiquinol (R12657, EC 2.1.1.64). Catalysed by 2-polyprenyl-6-hydroxyphenyl methylase / 3-demethylubiquinone-9 3-methyltransferase: ubiG.

De novo pyrimidine biosynthesis, glutamine (+ PRPP) => UMP (module M00051, partly present):
Step 1: L-Glutamine => Carbamoyl phosphate. 2 ATP + L-Glutamine + HCO3- + H2O <=> 2 ADP + Orthophosphate + L-Glutamate + Carbamoyl phosphate (R00575, EC 6.3.5.5). Catalysed by carbamoyl-phosphate synthase large subunit: carB (BPI_I1543); carbamoyl-phosphate synthase small subunit: carA (BPI_I1538).
Step 2: Carbamoyl phosphate => N-Carbamoyl-L-aspartate. Carbamoyl phosphate + L-Aspartate <=> Orthophosphate + N-Carbamoyl-L-aspartate (R01397, EC 2.1.3.2). Catalysed by aspartate carbamoyltransferase catalytic subunit: pyrB (BPI_II653).
Step 3: N-Carbamoyl-L-aspartate => (S)-Dihydroorotate. (S)-Dihydroorotate + H2O <=> N-Carbamoyl-L-aspartate (R01993, EC 3.5.2.3). Catalysed by dihydroorotase: pyrC-1 (BPI_I702), pyrC-2 (BPI_II654).
Step 4: (S)-Dihydroorotate => Orotate. (S)-Dihydroorotate + Quinone <=> Orotate + Hydroquinone (R01868, EC 1.3.5.2). Catalysed by dihydroorotate dehydrogenase: pyrD (BPI_I346).
Step 5: Orotate + 5-Phospho-alpha-D-ribose 1-diphosphate => Orotidine 5'-phosphate. Orotidine 5'-phosphate + Diphosphate <=> Orotate + 5-Phospho-alpha-D-ribose 1-diphosphate (R01870, EC 2.4.2.10). Catalysed by orotate phosphoribosyltransferase: pyrE (BPI_I688).
Step 6: Orotidine 5'-phosphate => UMP. Orotidine 5'-phosphate <=> UMP + CO2 (R00965, EC 4.1.1.23). Catalysed by orotidine-5'-phosphate decarboxylase: pyrF (BPI_I2186).

Pyridoxal phosphate biosynthesis, erythrose-4P => pyridoxal-P (module M00124, partly present):
Step 1: D-Erythrose 4-phosphate <=> 4-Phospho-D-erythronate. Reaction R01825. No gene is listed for this step.
Step 2: 4-Phospho-D-erythronate <=> 2-Oxo-3-hydroxy-4-phosphobutanoate. Reaction R04210. No gene is listed for this step.
Step 3: 2-Oxo-3-hydroxy-4-phosphobutanoate <=> O-Phospho-4-hydroxy-L-threonine. O-Phospho-4-hydroxy-L-threonine + 2-Oxoglutarate <=> 2-Oxo-3-hydroxy-4-phosphobutanoate + L-Glutamate (R05085, EC 2.6.1.52). Catalysed by phosphoserine aminotransferase: serC (BPI_I1748).
Step 4: O-Phospho-4-hydroxy-L-threonine => 2-Amino-3-oxo-4-phosphonooxybutyrate. O-Phospho-4-hydroxy-L-threonine + NAD+ <=> 2-Amino-3-oxo-4-phosphonooxybutyrate + NADH + H+ (R05681, EC 1.1.1.262). Catalysed by 4-hydroxythreonine-4-phosphate dehydrogenase: pdxA (BPI_I715).
Step 5: 2-Amino-3-oxo-4-phosphonooxybutyrate => 3-Amino-2-oxopropyl phosphate. 2-Amino-3-oxo-4-phosphonooxybutyrate <=> 3-Amino-2-oxopropyl phosphate + CO2 (R07406, EC 1.1.1.262). Catalysed by 4-hydroxythreonine-4-phosphate dehydrogenase: pdxA.
Step 6: 3-Amino-2-oxopropyl phosphate => Pyridoxine phosphate. 3-Amino-2-oxopropyl phosphate + 1-Deoxy-D-xylulose 5-phosphate <=> Pyridoxine phosphate + Orthophosphate + 2 H2O (R05838, EC 2.6.99.2). Catalysed by pyridoxine 5-phosphate synthase: pdxJ (BPI_I1435).
Step 7: Pyridoxine phosphate => Pyridoxal phosphate. Pyridoxine phosphate + Oxygen <=> Hydrogen peroxide + Pyridoxal phosphate (R00278, EC 1.4.3.5). Catalysed by pyridoxamine 5'-phosphate oxidase: pdxH (BPI_I447).

C1-unit interconversion, prokaryotes (module M00140, partly present):
Step 1: Tetrahydrofolate => 5,10-Methylenetetrahydrofolate. 5,10-Methylenetetrahydrofolate + Glycine + H2O <=> Tetrahydrofolate + L-Serine (R00945, EC 2.1.2.1). Catalysed by glycine hydroxymethyltransferase: glyA (BPI_I801).
Step 2: 5,10-Methylenetetrahydrofolate <=> 5,10-Methenyltetrahydrofolate. 5,10-Methylenetetrahydrofolate + NADP+ <=> 5,10-Methenyltetrahydrofolate + NADPH (R01220, EC 1.5.1.5). Catalysed by methylenetetrahydrofolate dehydrogenase (NADP+) / methenyltetrahydrofolate cyclohydrolase: folD (BPI_II836).
Step 3: 5,10-Methenyltetrahydrofolate <=> 10-Formyltetrahydrofolate. 5,10-Methenyltetrahydrofolate + H2O <=> 10-Formyltetrahydrofolate + H+ (R01655, EC 3.5.4.9). Catalysed by methylenetetrahydrofolate dehydrogenase (NADP+) / methenyltetrahydrofolate cyclohydrolase: folD.
Step 4: 10-Formyltetrahydrofolate => Tetrahydrofolate. Reaction R00943. No gene is listed for this step.

Pantothenate biosynthesis, valine/L-aspartate => pantothenate (module M00119, partly present):
Step 1: L-Valine <=> 3-Methyl-2-oxobutanoic acid. L-Valine + 2-Oxoglutarate <=> 3-Methyl-2-oxobutanoic acid + L-Glutamate (R01214, EC 2.6.1.42). Catalysed by branched-chain amino acid aminotransferase: BPI_II724.
Step 2: 3-Methyl-2-oxobutanoic acid => 2-Dehydropantoate. 5,10-Methylenetetrahydrofolate + 3-Methyl-2-oxobutanoic acid + H2O <=> Tetrahydrofolate + 2-Dehydropantoate (R01226, EC 2.1.2.11). Catalysed by 3-methyl-2-oxobutanoate hydroxymethyltransferase: panB (BPI_I365).
Step 3: 2-Dehydropantoate => (R)-Pantoate. Reaction R02472. No gene is listed for this step.
Step 4: New starting compound: L-Aspartate => beta-Alanine. Reaction R00489. No gene is listed for this step.
Step 5: (R)-Pantoate + beta-Alanine => Pantothenate. ATP + (R)-Pantoate + beta-Alanine <=> AMP + Diphosphate + Pantothenate (R02473, EC 6.3.2.1). Catalysed by pantoate--beta-alanine ligase: panC (BPI_I364).

Further reactions:
  1-Deoxy-D-xylulose 5-phosphate + Iminoglycine + Thiocarboxy-[sulfur-carrier protein] => 2-[(2R,5Z)-2-Carboxy-4-methylthiazol-5(2H)-ylidene]ethyl phosphate. 1-Deoxy-D-xylulose 5-phosphate + Iminoglycine + Thiocarboxy-[sulfur-carrier protein] <=> 2-[(2R,5Z)-2-Carboxy-4-methylthiazol-5(2H)-ylidene]ethyl phosphate + Sulfur-carrier protein + 2 H2O (R10247, EC 2.8.1.10). Catalysed by thiazole synthase: thiG (BPI_I216).
  4-Amino-2-methyl-5-(phosphooxymethyl)pyrimidine => 4-Amino-5-hydroxymethyl-2-methylpyrimidine diphosphate. ATP + 4-Amino-2-methyl-5-(phosphooxymethyl)pyrimidine <=> ADP + 4-Amino-5-hydroxymethyl-2-methylpyrimidine diphosphate (R04509, EC 2.7.4.7). Catalysed by hydroxymethylpyrimidine/phosphomethylpyrimidine kinase: thiD (BPI_I219).
  4-Amino-5-hydroxymethyl-2-methylpyrimidine diphosphate + 2-(2-Carboxy-4-methylthiazol-5-yl)ethyl phosphate => Thiamin monophosphate. 4-Amino-5-hydroxymethyl-2-methylpyrimidine diphosphate + 2-(2-Carboxy-4-methylthiazol-5-yl)ethyl phosphate <=> Thiamin monophosphate + Diphosphate + CO2 (R10712, EC 2.5.1.3). Catalysed by thiamine-phosphate pyrophosphorylase: BPI_I1768, thiE (BPI_I215).
  Demethylmenaquinol => Menaquinol. Demethylmenaquinol + S-Adenosyl-L-methionine <=> Menaquinol + S-Adenosyl-L-homocysteine (R09736, EC 2.1.1.163). Catalysed by demethylmenaquinone methyltransferase / 2-methoxy-6-polyprenyl-1,4-benzoquinol methylase: ubiE.
  2-Polyprenyl-6-methoxyphenol => 2-Methoxy-6-all-trans-polyprenyl-1,4-benzoquinol. 2-Polyprenyl-6-methoxyphenol + Oxygen <=> 2-Methoxy-6-all-trans-polyprenyl-1,4-benzoquinol + H2O (R12658, EC 1.14.13.-). Catalysed by 2-octaprenyl-6-methoxyphenol hydroxylase: BPI_I1958, ubiH (BPI_II625).
  Coproporphyrin III => Fe-coproporphyrin III. Fe-coproporphyrin III + 2 H+ <=> Coproporphyrin III + Fe2+ (R11329, EC 4.99.1.9). Catalysed by protoporphyrin/coproporphyrin ferrochelatase: hemH.
  Nicotinate D-ribonucleotide => Deamino-NAD+. ATP + Nicotinate D-ribonucleotide <=> Diphosphate + Deamino-NAD+ (R03005, EC 2.7.7.18). Catalysed by nicotinate-nucleotide adenylyltransferase: nadD (BPI_I1898).
  Deamino-NAD+ => NAD+. ATP + Deamino-NAD+ + Ammonia <=> AMP + Diphosphate + NAD+ (R00189, EC 6.3.1.5). Catalysed by NAD+ synthase: nadE (BPI_I1055).
  Glycine => Iminoglycine. Glycine + Oxygen <=> Iminoglycine + Hydrogen peroxide (R07463, EC 1.4.3.19). Catalysed by glycine oxidase: thiO (BPI_I218).
  Glycine => 5-Aminolevulinate. Succinyl-CoA + Glycine <=> 5-Aminolevulinate + CoA + CO2 (R00830, EC 2.3.1.37). Catalysed by 5-aminolevulinate synthase: hemA (BPI_I354).
  Sirohydrochlorin => Siroheme. Siroheme + 2 H+ <=> Fe2+ + Sirohydrochlorin (R02864, EC 4.99.1.4). Catalysed by uroporphyrin-III C-methyltransferase / precorrin-2 dehydrogenase / sirohydrochlorin ferrochelatase: cysG.
  D-Glucose 1-phosphate => UDP-glucose. UTP + D-Glucose 1-phosphate <=> Diphosphate + UDP-glucose (R00289, EC 2.7.7.9). Catalysed by UTP--glucose-1-phosphate uridylyltransferase: galU (BPI_II73).
  UDP-glucose => UDP-glucuronate. UDP-glucose + H2O + 2 NAD+ <=> UDP-glucuronate + 2 NADH + 2 H+ (R00286, EC 1.1.1.22). Catalysed by UDPglucose 6-dehydrogenase: ugd (BPI_II530).
  Thiamin monophosphate => Thiamine. Thiamin monophosphate + H2O <=> Thiamine + Orthophosphate (R02135, EC 3.1.3.1). Catalysed by alkaline phosphatase: phoA.
  Thiamine => Thiamin diphosphate. ATP + Thiamine <=> AMP + Thiamin diphosphate (R00619, EC 2.7.6.2). Catalysed by thiamine pyrophosphokinase: thiN (BPI_I1816).
  3-Aminopropanal => beta-Alanine. 3-Aminopropanal + NAD+ + H2O <=> beta-Alanine + NADH + H+ (R00904, EC 1.2.1.3). Catalysed by aldehyde dehydrogenase (NAD+): BPI_II1069, BPI_II571, BPI_II729.
  8-Amino-7-(carboxyamino)nonanoate => Dethiobiotin. 8-Amino-7-(carboxyamino)nonanoate + ATP <=> Dethiobiotin + ADP + Orthophosphate (R12934, EC 6.3.3.3). Catalysed by dethiobiotin synthetase: bioD.
  Chorismate => 4-Amino-4-deoxychorismate. Chorismate + L-Glutamine <=> 4-Amino-4-deoxychorismate + L-Glutamate (R01716, EC 2.6.1.85). Catalysed by para-aminobenzoate synthetase component I: BPI_II82.
  4-Amino-4-deoxychorismate => 4-Aminobenzoate. 4-Amino-4-deoxychorismate <=> 4-Aminobenzoate + Pyruvate (R05553, EC 4.1.3.38). Catalysed by 4-amino-4-deoxychorismate lyase: BPI_II81.
  Phylloquinone => Phylloquinol. Phylloquinone + NADH + H+ <=> Phylloquinol + NAD+ (R03816, EC 1.6.5.2). Catalysed by NAD(P)H dehydrogenase (quinone): wrbA (BPI_I1091).
  Heme O => Heme A. Heme O + H2O + 2 Acceptor <=> Heme A + 2 Reduced acceptor (R07412, EC 1.17.99.9). Catalysed by heme a synthase: BPI_I826.
  GTP => 7,8-Dihydroneopterin 3'-triphosphate. GTP + H2O <=> 7,8-Dihydroneopterin 3'-triphosphate + Formate (R00424, EC 3.5.4.16). Catalysed by GTP cyclohydrolase IA: folE.
  7,8-Dihydroneopterin 3'-triphosphate => 6-Pyruvoyltetrahydropterin. 7,8-Dihydroneopterin 3'-triphosphate <=> 6-Pyruvoyltetrahydropterin + Triphosphate (R04286, EC 4.2.3.12). Catalysed by 6-pyruvoyltetrahydropterin/6-carboxytetrahydropterin synthase: queD (BPI_I2033).
  4-Methyl-5-(2-phosphooxyethyl)thiazole + 4-Amino-5-hydroxymethyl-2-methylpyrimidine diphosphate => Thiamin monophosphate. 4-Amino-5-hydroxymethyl-2-methylpyrimidine diphosphate + 4-Methyl-5-(2-phosphooxyethyl)thiazole <=> Diphosphate + Thiamin monophosphate (R03223, EC 2.5.1.3). Catalysed by thiamine-phosphate pyrophosphorylase: BPI_I1768, thiE.
  Menaquinone => Menaquinol. Menaquinone + H+ + NADH <=> Menaquinol + NAD+ (R02964, EC 1.6.5.2). Catalysed by NAD(P)H dehydrogenase (quinone): wrbA.
  NAD+ => NADP+. ATP + NAD+ <=> ADP + NADP+ (R00104, EC 2.7.1.23). Catalysed by NAD+ kinase: ppnK (BPI_I977).
  Dihydrofolate <=> Folate. Dihydrofolate + NAD+ <=> Folate + NADH + H+ (R02235, EC 1.5.1.3). Catalysed by dihydrofolate reductase: folA.
  Folate => Tetrahydrofolate. Tetrahydrofolate + 2 NAD+ <=> Folate + 2 NADH + 2 H+ (R00937, EC 1.5.1.3). Catalysed by dihydrofolate reductase: folA.
  Tetrahydrofolate <=> THF-L-glutamate. ATP + Tetrahydrofolate + L-Glutamate <=> ADP + Orthophosphate + THF-L-glutamate (R00942, EC 6.3.2.17). Catalysed by dihydrofolate synthase / folylpolyglutamate synthase: folC.
  Folate => Tetrahydrofolate. Tetrahydrofolate + 2 NADP+ <=> Folate + 2 NADPH + 2 H+ (R00940, EC 1.5.1.3). Catalysed by dihydrofolate reductase: folA.
  Dihydrofolate <=> Folate. Dihydrofolate + NADP+ <=> Folate + NADPH + H+ (R02236, EC 1.5.1.3). Catalysed by dihydrofolate reductase: folA.
  Thiamine => 5-(2-Hydroxyethyl)-4-methylthiazole + 4-Amino-5-hydroxymethyl-2-methylpyrimidine. Thiamine + H2O <=> 4-Amino-5-hydroxymethyl-2-methylpyrimidine + 5-(2-Hydroxyethyl)-4-methylthiazole + H+ (R02133, EC 3.5.99.2). Catalysed by thiaminase (transcriptional activator TenA): BPI_I213.
  4-Amino-5-hydroxymethyl-2-methylpyrimidine => 4-Amino-2-methyl-5-(phosphooxymethyl)pyrimidine. ATP + 4-Amino-5-hydroxymethyl-2-methylpyrimidine <=> ADP + 4-Amino-2-methyl-5-(phosphooxymethyl)pyrimidine (R03471, EC 2.7.1.49). Catalysed by hydroxymethylpyrimidine/phosphomethylpyrimidine kinase: thiD.
  Enzyme N6-(dihydrolipoyl)lysine <=> Enzyme N6-(lipoyl)lysine. Enzyme N6-(dihydrolipoyl)lysine + NAD+ <=> Enzyme N6-(lipoyl)lysine + NADH + H+ (R07618, EC 1.8.1.4). Catalysed by dihydrolipoyl dehydrogenase: lpdA-1 (BPI_I1173), lpdA-2 (BPI_I1977), lpdA-3 (BPI_II508).
  Pyridoxal <=> Pyridoxal phosphate. ATP + Pyridoxal <=> ADP + Pyridoxal phosphate (R00174, EC 2.7.1.35). Catalysed by pyridoxine kinase: BPI_I1886.
  L-Methionine => S-Adenosyl-L-methionine. Orthophosphate + Diphosphate + S-Adenosyl-L-methionine <=> ATP + L-Methionine + H2O (R00177, EC 2.5.1.6). Catalysed by S-adenosylmethionine synthetase: metK (BPI_I2217).
  Nicotinamide => Nicotinate. Nicotinamide + H2O <=> Nicotinate + Ammonia (R01268, EC 3.5.1.19). Catalysed by nicotinamidase/pyrazinamidase: pncA (BPI_I1516).
  Nicotinate => Nicotinate D-ribonucleotide. Nicotinate D-ribonucleotide + Diphosphate + ADP + Orthophosphate <=> Nicotinate + 5-Phospho-alpha-D-ribose 1-diphosphate + ATP + H2O + H+ (R01724, EC 6.3.4.21). Catalysed by nicotinate phosphoribosyltransferase: pncB (BPI_I113).
  Cob(I)alamin => Cobamide coenzyme. ATP + Cob(I)alamin <=> Triphosphate + Cobamide coenzyme (R01492, EC 2.5.1.17). Catalysed by cob(I)alamin adenosyltransferase: BPI_I2035; cob(I)alamin adenosyltransferase: cobO.
  Pyridoxine <=> Pyridoxine phosphate. ATP + Pyridoxine <=> ADP + Pyridoxine phosphate (R01909, EC 2.7.1.35). Catalysed by pyridoxine kinase: BPI_I1886.
  L-Cysteine => [Enzyme]-S-sulfanylcysteine. [Enzyme]-cysteine + L-Cysteine <=> [Enzyme]-S-sulfanylcysteine + L-Alanine (R07460, EC 2.8.1.7). Catalysed by cysteine desulfurase: nifS (BPI_I969).
  Reduced FMN => Dimethylbenzimidazole. Reduced FMN + Oxygen <=> Dimethylbenzimidazole + D-Erythrose 4-phosphate + H2O (R09083, EC 1.13.11.79). Catalysed by 5,6-dimethylbenzimidazole synthase: BPI_II1111.
  7,8-Dihydrobiopterin => Tetrahydrobiopterin. Tetrahydrobiopterin + NADP+ <=> 7,8-Dihydrobiopterin + NADPH + H+ (R11765, EC 1.5.1.3). Catalysed by dihydrofolate reductase: folA.
  THF-polyglutamate <=> THF-polyglutamate. ATP + THF-polyglutamate(n) + L-Glutamate <=> ADP + Orthophosphate + THF-polyglutamate(n+1) (R04241, EC 6.3.2.17). Catalysed by dihydrofolate synthase / folylpolyglutamate synthase: folC.

Other genes on the map:
  BPI_II288: hypothetical protein [K24843]

Modules complete in this genome:
  Tetrahydrofolate biosynthesis, GTP => THF (M00126)
  Adenine ribonucleotide biosynthesis, IMP => ADP,ATP (M00049)
  Pyrimidine ribonucleotide biosynthesis, UMP => UDP/UTP,CDP/CTP (M00052)
  Glutathione biosynthesis, glutamate => glutathione (M00118)
  Coenzyme A biosynthesis, pantothenate => CoA (M00120)
  Biotin biosynthesis, pimeloyl-ACP/CoA => biotin (M00123)
  Lipoic acid biosynthesis, plants and bacteria, octanoyl-ACP => dihydrolipoyl-E2/H (M00881)
  Molybdenum cofactor biosynthesis, GTP => molybdenum cofactor (M00880)
